One subsystem of AGORA2 Bifidobacterium bifidum BGN4, a genome-scale metabolic model of Bifidobacterium bifidum BGN4, version 2.01: 5 reactions and 4 genes.

1. L-arabinitol:NADP oxidoreductase, EC 1.1.1.21
   L-arabinitol + NADP+ ⇌ L-arabinose + H+ + NADPH  (cytosol)
   Genes: 484020.6.peg.507 or 484020.6.peg.915
   MetaNetX MNXR757

2. L-arabinose isomerase, EC 5.3.1.4
   L-arabinose ⇌ L-Ribulose  (cytosol)
   MetaNetX MNXR5440

3. L-ribulose-5-phosphate 3-epimerase, EC 5.1.3.22, 5.-.-.-
   L-Ribulose 5-phosphate ⇌ L-Xylulose 5-phosphate  (cytosol)
   Genes: 484020.3.911_38.peg
   MetaNetX MNXR5347

4. L-ribulose-phosphate 4-epimerase, EC 5.1.3.4
   L-Ribulose 5-phosphate ⇌ D-xylulose 5-phosphate(2-)  (cytosol)
   Genes: 484020.6.peg.354
   MetaNetX MNXR4588

5. xylose isomerase, EC 5.3.1.5
   aldehydo-D-xylose ⇌ D-xylulose  (cytosol)
   MetaNetX MNXR93714

Subsystem: Pentose and glucuronate interconversions